One subsystem of 1227363.6 (emmamglass/ProbioticsAndWomensHealth), a genome-scale metabolic model of Ligilactobacillus saerimneri 30a: 19 reactions and 26 genes.
The model file names no subsystems; reactions are grouped by the subsystem or pathway that their identifiers have in BiGG, VMH, KEGG or MetaCyc, so a group may be only a fragment of its pathway.
Gene identifiers with a prefix, such as salx:SALLE_v1c03860, appear to be sequence matches in KEGG and can belong to other species.

1. Phosphoglucomutase, EC 5.4.2.2, 5.4.2.5
   Glucose-1-phosphate <=> D-glucose-6-phosphate  (cytosol)
   Genes: salx:SALLE_v1c03860 or lsl:LSL_1176

2. Glucose-6-Phosphate Isomerase, EC 5.1.3.15, 5.3.1.9
   D-glucose-6-phosphate <=> beta-D-Glucose 6-phosphate  (cytosol)
   Genes: ers:K210_07615 or lagl:BEN83_01405

3. Glucose-6-Phosphate Isomerase, EC 5.3.1.9
   beta-D-Glucose 6-phosphate <=> D-fructose-6-phosphate  (cytosol)
   Genes: ers:K210_07615 or lagl:BEN83_01405

4. Glucokinase, EC 2.7.1.1, 2.7.1.2
   ATP + beta-D-Glucose <=> ADP + H+ + beta-D-Glucose 6-phosphate  (cytosol)
   Genes: lagl:BEN83_06740 or mali:EYF70_03700

5. ATP:oxaloacetate carboxy-lyase (transphosphorylating), EC 4.1.1.49
   ATP + Oxaloacetate <=> ADP + CO2 + Phosphoenolpyruvate  (cytosol)
   Genes: lagl:BEN83_07030

6. ATP:pyruvate 2-O-phosphotransferase, EC 2.7.1.40
   ADP + Phosphoenolpyruvate + H+ <=> ATP + Pyruvate  (cytosol)
   Genes: lsl:LSL_0867

7. (S)-Lactate:NAD+ oxidoreductase, EC 1.1.1.27
   L-Lactate + NAD <=> NADH + Pyruvate + H+  (cytosol)
   Genes: lsl:LSL_1362 or ljo:LJ_1742

8. 14-3-2-protein, EC 4.2.1.11
   2-Phospho-D-glycerate <=> H2O + Phosphoenolpyruvate  (cytosol)
   Genes: lsl:LSL_1163

9. 2-Phospho-D-glycerate 2,3-phosphomutase, EC 5.4.2.1, 5.4.2.11, 5.4.2.12
   3-Phosphoglycerate <=> 2-Phospho-D-glycerate  (cytosol)
   Genes: laca:LAC1533_1709 or lsi:HN6_01245 or pus:CKA81_09360 or ssah:HSISS4_00897

10. Aldose 1-epimerase, EC 5.1.3.3
   D-Glucose <=> beta-D-Glucose  (cytosol)
   Genes: synp:Syn7502_02178 or lagl:BEN83_08120

11. ALCOHOL-DEHYDROG-RXN, EC 1.1.1.1, 1.1.1.71
   Ethanol + NAD <=> Acetaldehyde + NADH + H+  (cytosol)
   Genes: lzh:D1B17_04335 or lae:LBAT_1353

12. ATP:alpha-D-glucose 6-phosphotransferase, EC 2.7.1.1, 2.7.1.2
   ATP + ALPHA-D-GLUCOSE <=> ADP + H+ + 6-O-phosphonato-alpha-D-glucopyranose  (cytosol)
   Genes: lagl:BEN83_06740 or mali:EYF70_03700

13. RXN-6182, EC 5.3.1.9
   6-O-phosphonato-alpha-D-glucopyranose <=> 6-O-phosphonato-beta-D-fructofuranose  (cytosol)
   Genes: ers:K210_07615 or lagl:BEN83_01405

14. D-fructose 1,6-diphosphatase, EC 3.1.3.11
   1,6-di-O-phosphonato-beta-D-fructofuranose + H2O <=> Phosphate + 6-O-phosphonato-beta-D-fructofuranose  (cytosol)
   Genes: lsl:LSL_1903

15. 6-phosphofructokinase, EC 2.7.1.11
   ATP + 6-O-phosphonato-beta-D-fructofuranose <=> ADP + H+ + 1,6-di-O-phosphonato-beta-D-fructofuranose  (cytosol)
   Genes: lrm:LRC_08160

16. 1,6-Diphosphofructose aldolase, EC 4.1.2.13
   1,6-di-O-phosphonato-beta-D-fructofuranose <=> Glycerone-phosphate + Glyceraldehyde3-phosphate  (cytosol)
   Genes: lsl:LSL_0406 or lkl:DKL58_06285

17. Triosephosphate Isomerase, EC 5.3.1.1
   Glyceraldehyde3-phosphate <=> Glycerone-phosphate  (cytosol)
   Genes: lrm:LRC_06430

18. 3-phosphoglyceraldehyde dehydrogenase, EC 1.2.1.12, 1.2.1.59
   NAD + Phosphate + Glyceraldehyde3-phosphate <=> NADH + H+ + 1,3-Bisphospho-D-glycerate  (cytosol)
   Genes: lsl:LSL_1166

19. 3-PGK, EC 2.7.2.3
   ATP + 3-Phosphoglycerate <=> ADP + 1,3-Bisphospho-D-glycerate  (cytosol)
   Genes: lsl:LSL_1165

Subsystem: Glycolysis / Gluconeogenesis